SRR9221975.asm1 (Gibbons-Lab/2021_microbiome_course_data), a genome-scale metabolic model of an organism or community that the file does not name: subsystems with one or two reactions
The model file names no subsystems; reactions are grouped by the subsystem or pathway that their identifiers have in BiGG, VMH, KEGG or MetaCyc, so a group may be only a fragment of its pathway.

1 2 Propanediol Catabolism
1. R Propane 1 2 diol dehydratase
   (R)-Propane-1,2-diol -> H2O + Propanal  (cytosol)

Alternate Carbon
1. 1,3-propanediol dehydrogenase
   H+ + L-Lactaldehyde + NADPH <-> 1,3-Propanediol + NADP+  (cytosol)
   Genes: k79_5_198

Aromatic Acid Breakdown
1. Aldehyde dehydrogenase  4 hydroxyphenylacetaldehyde  NAD, EC 1.2.1.53
   4-Hydroxyphenylacetaldehyde + H2O + NAD+ <-> 4-Hydroxyphenylacetate + 2 H+ + NADH  (cytosol)
   Genes: k79_92_38

Cofactor and Prosthetic Group Biosynthesis, Thiamine Metabolism
1. 4 hydroxy benzyl alcohol dehydrogenase
   4-Hydroxy-benzyl alcohol + NAD+ <-> 4-Hydroxybenzaldehyde + H+ + NADH  (cytosol)

Aminosugars metabolism
1. Phosphoacetylglucosamine mutase, EC 5.4.2.3
   N-Acetyl-D-glucosamine 6-phosphate <-> N-Acetyl-D-glucosamine 1-phosphate  (cytosol)
   Genes: k79_129_66

Riboflavin metabolism
1. Acid phosphatase (FMN), EC 3.1.3.102, 3.1.3.2
   FMN C17H19N4O9P + H2O -> Phosphate + Riboflavin C17H20N4O6  (cytosol)
   Genes: k79_68_43 or k79_71_48 or k79_98_18
2. Diaminohydroxyphosphoribosylaminopyrimidine deaminase
   2 5 Diamino 6 hydroxy 4 5 phosphoribosylamino pyrimidine + H2O + H+ -> 5-Amino-6-(5'-phosphoribosylamino)uracil + Ammonium  (cytosol)
   Genes: k79_32_8

Vitamins & Cofactor Biosynthesis
1. MNXR85327, EC 3.5.1.90
   Adenosyl cobinamide + H2O <-> Adenosyl-cobyric acid + 1-Aminopropan-2-ol  (cytosol)

aminophosphonate metabolism
1. 2 aminoethylphosphonate pyruvate transaminase, EC 2.6.1.37
   2-Aminoethylphosphonate + Pyruvate -> Phosphonoacetaldehyde + L-Alanine + H+  (cytosol)

Coenzymes and prosthetic groups
1. 4 amino 5 hydroxymethyl 2 methylpyrimidine synthetase
   5-amino-1-(5-phospho-D-ribosyl)imidazole + H2O -> 4-Amino-5-hydroxymethyl-2-methylpyrimidine + Glycolaldehyde + 0.5 O2 + Phosphate  (cytosol)
   Genes: k79_87_15

IMP Biosynthesis
1. Phosphoribosylaminoimidazole carboxylase, EC 4.1.1.21
   5-amino-1-(5-phospho-D-ribosyl)imidazole + CO2 <-> 5-amino-1-(5-phospho-D-ribosyl)imidazole-4-carboxylate + H+  (cytosol)
   Genes: k79_52_80 or k79_52_81 or (k79_52_80 and k79_52_81)

Stickland Reaction
1. Branched-chain-amino-acid transaminase
   (S)-3-Methyl-2-oxopentanoate + L-Glutamate <-> 2-Oxoglutarate + L-Isoleucine  (cytosol)
   Genes: k79_33_5
2. D-alanine transaminase, EC 2.6.1.21
   2-Oxoglutarate + D-Alanine <-> D-Glutamate + Pyruvate  (cytosol)
   Genes: k79_78_22

Glycerolipid metabolism
1. Alcohol dehydrogenase  glycerol  NADP, EC 1.1.1.2, 1.1.1.21, 1.1.1.372, 1.1.1.72
   D-Glyceraldehyde + H+ + NADPH <-> Glycerol + NADP+  (cytosol)
   Genes: k79_109_17 or k79_13_17 or k79_152_11 or k79_76_32
2. D-Glyceraldehyde dehydrogenase, EC 1.2.1.3
   D-Glyceraldehyde + H2O + NAD+ -> (R)-Glycerate + 2 H+ + NADH  (cytosol)
   Genes: k79_92_38

Tryptophan metabolism
1. Aldehyde dehydrogenase (indole-3-acetaldehyde, NAD), EC 1.2.1.3
   H2O + Indole 3 acetaldehyde + NAD+ -> 2 H+ + Indole 3 acetate + NADH  (cytosol)
   Genes: k79_92_38
2. Tryptophan transaminase, EC 2.6.1.27
   2-Oxoglutarate + L-Tryptophan <-> L-Glutamate + Indolepyruvate  (cytosol)
   Genes: k79_131_20 or k79_145_27 or k79_71_51

Lysine degradation
1. ALDH_1
   H2O + (S)-Methylmalonate semialdehyde + NAD+ <-> 2 H+ + Methylmalonate + NADH  (cytosol)

Cofactor and Prosthetic Group Biosynthesis, Pantothenate and CoA Biosynthesis
1. ATP:pantetheine-4'-phosphate adenylyltransferase, EC 2.7.7.3
   ATP + H+ + Pantetheine 4'-phosphate -> Dephospho-CoA + Diphosphate  (cytosol)
   Genes: k79_92_24

Pentose and glucuronate interconversions
1. Arabinose reductase, EC 1.1.1.2, 1.1.1.21
   L-Arabinose + H+ + NADPH -> L Arabinitol + NADP+  (cytosol)
   Genes: k79_109_20 or k79_152_11

Urea cycle/amino group metabolism
1. Arginase, EC 3.5.3.1
   L-Arginine + H2O -> Ornithine + Urea  (cytosol)
   Genes: k79_16_36

Cell Envelope Biosynthesis, Cellulose Metabolism
1. Beta glucosidase  periplasmic
   Cellobiose + H2O -> 2 D-Glucose  (periplasm)
   Genes: k79_132_38

ROS Detoxification
1. Catalase, EC 1.11.1.21, 1.11.1.6
   2 Hydrogen peroxide -> 2 H2O + O2  (cytosol)
   Genes: k79_101_13
2. Superoxide dismutase, EC 1.15.1.1
   2 H+ + 2 Superoxide anion -> Hydrogen peroxide + O2  (cytosol)
   Genes: k79_5_91

Other function
1. Choline dehydrogenase  FAD dependent, EC 1.1.99.1
   Choline + FAD -> Betaine aldehyde + FADH2  (cytosol)
   Genes: k79_13_17

Carbon metabolism
1. MNXR26399
   Carbon monoxide + 2 Oxidized ferredoxin + H2O <-> CO2 + 2 Reduced ferredoxin + 2 H+  (cytosol)

One carbon pool by folate
1. Dihydrofolate reductase (NAD+), EC 1.5.1.3
   7,8-Dihydrofolate + H+ + NADH -> NAD+ + 5,6,7,8-Tetrahydrofolate  (cytosol)
   Genes: k79_92_152 or k79_92_153
2. FGFT_1
   N1-(5-Phospho-D-ribosyl)glycinamide + H2O + 5,10-Methenyltetrahydrofolate -> N2-Formyl-N1-(5-phospho-D-ribosyl)glycinamide + 2 H+ + 5,6,7,8-Tetrahydrofolate  (cytosol)
   Genes: k79_52_86

Pyrimidine Biosynthesis
1. Dihydoorotic acid dehydrogenase, EC 1.3.1.14
   NADH + Orotate + H+ -> (S)-Dihydroorotate + NAD+  (cytosol)
   Genes: k79_99_35

Alternate Carbon, Ascorbate and Aldarate Metabolism
1. 2 5 diketo D gluconate reductase
   2,5-diketo-D-gluconate + H+ + NADPH -> 2-Dehydro-D-gluconate + NADP+  (cytosol)
   Genes: k79_132_66
2. Ketoglutarate semialdehyde dehydrogenase
   2 5 Dioxopentanoate + H2O + NADP+ <-> 2-Oxoglutarate + 2 H+ + NADPH  (cytosol)

Methionine Salvage
1. Enolase-phosphatase E1, EC 3.1.3.77
   2,3-diketo-5-methylthio-1-phosphopentane + H2O -> 1,2-Dihydroxy-5-(methylthio)pent-1-en-3-one + Phosphate  (cytosol)

Fatty Acid Degradation
1. Fatty acid  CoA ligase  tetradecanoate
   ATP + CoA + Tetradecanoate (n-C14:0) -> AMP + Diphosphate + Tetradecanoyl-CoA (n-C14:0CoA)  (cytosol)
   Genes: k79_64_1

Methane metabolism
1. Formate dehydrogenase, EC 1.2.1.2
   Formate + NAD+ -> CO2 + NADH  (cytosol)
   Genes: k79_109_10 or k79_5_192 or k79_76_102 or k79_92_106

Phosphate and sulfur
1. FMN dependent monooxygenase  hexanesulfonate
   Flavin mononucleotide reduced C17H21N4O9P + Hexanesulfonate + O2 -> FMN C17H19N4O9P + H2O + H+ + Hexanal + Sulfite  (cytosol)
2. FMN dependent monooxygenase  taurine
   Flavin mononucleotide reduced C17H21N4O9P + O2 + Taurine -> Aminoacetaldehyde C2H5NO + FMN C17H19N4O9P + H2O + H+ + Sulfite  (cytosol)

Cholesterol metabolism
1. Farnesyltranstransferase, EC 2.5.1.29
   Farnesyl diphosphate + Isopentenyl diphosphate -> Geranylgeranyl diphosphate + Diphosphate  (cytosol)
   Genes: k79_155_45 or k79_52_55 or k79_63_25 or k79_87_12

Glucan Metabolism
1. Glucan hydrolysis by beta-1,4- and beta-1,3 glucosidase
   Beta-1,3/1,4-glucan (Barley, n=4, Glc beta1->3,4 Glc) + 3 H2O -> 4 D-Glucose  (cytosol)
   Genes: k79_132_38
2. Glucan hydrolysis by beta-1,4- and beta-1,3 glucosidase
   Beta-1,3/1,4-glucan (Barley, n=6, Glc beta1->3,4 Glc) + 5 H2O -> 6 D-Glucose  (cytosol)
   Genes: k79_132_38

Glyoxylate Metabolism
1. Glycerate kinase, EC 2.7.1.31
   ATP + (R)-Glycerate -> 3-Phospho-D-glycerate + ADP + H+  (cytosol)
   Genes: k79_5_55
2. Glycolate dehydrogenase (NAD), EC 1.1.1.26, 1.1.1.29, 1.1.1.79
   Glyoxylate + H+ + NADH -> Glycolate + NAD+  (cytosol)
   Genes: k79_87_4

Glutathione metabolism
1. Glutathione peroxidase, EC 1.11.1.9
   2 Reduced glutathione + Hydrogen peroxide -> Oxidized glutathione + 2 H2O  (extracellular space)
   Genes: k79_5_30
2. Glutathione peridoxase, EC 1.11.1.9
   2 Reduced glutathione + Hydrogen peroxide -> Oxidized glutathione + 2 H2O  (cytosol)
   Genes: k79_5_30 or k79_64_1 or k79_98_72

Hydrogen production
1. Bidirectional [NiFe] Hydrogenase, EC 1.12.1.3, 1.12.1.5
   H+ + NADPH <-> Hydrogen + NADP+  (cytosol)
   Genes: k79_76_101 and k79_76_102 and k79_76_110

Nitrite metabolism
1. Hydroxylamine reductase, EC 1.7.1.10, 1.7.99.1
   2 H+ + Hydroxylamine + NADH <-> H2O + NAD+ + Ammonium  (cytosol)
   Genes: k79_63_45
2. NTRARz
   Nitrate + Reduced thioredoxin -> H2O + Nitrite + Oxidized thioredoxin  (cytosol)
   Genes: k79_64_1

Teichoic acid biosynthesis
1. Trans-hexaprenyltranstransferase, EC 2.5.1.-
   All trans Hexaprenyl diphosphate + Isopentenyl diphosphate -> All-trans-Heptaprenyl diphosphate + Diphosphate  (cytosol)
   Genes: k79_52_55 or k79_87_12

Sulfite metabolism
1. 3-Mercaptopyruvate:Cyanide Sulfurtransferase
   Mercaptopyruvate + Sulfite -> Pyruvate + Thiosulfate  (cytosol)

Citrate cycle (TCA cycle)
1. Isocitrate dehydrogenase (NAD), EC 1.1.1.286, 1.1.1.41
   Isocitrate + NAD+ <-> 2-Oxoglutarate + CO2 + NADH  (cytosol)
   Genes: k79_145_47

Fatty acid elongation
1. B-ketoacyl synthetase (palmitate, n-C16:0), EC 2.3.1.41, 2.3.1.85
   Acetyl-CoA + 20 H+ + 7 Malonyl CoA + 14 NADPH -> 7 CO2 + 8 CoA + 6 H2O + Hexadecanoate (n-C16:0) + 14 NADP+  (cytosol)
   Genes: (k79_132_112 and k79_132_116) or (k79_132_114 and k79_132_115 and k79_132_116) or (k79_132_112 and k79_132_114 and k79_132_115 and k79_132_116 and k79_132_117)

Laminarine Metabolism
1. Laminaribiase
   H2O + Laminaribiose -> 2 D-Glucose  (cytosol)
   Genes: k79_132_38

Photosynthesis
1. Mehler reaction, EC 1.6.3.2
   H+ + NADPH + 0.5 O2 -> H2O + NADP+  (cytosol)
   Genes: k79_92_104

Propanoate metabolism
1. (S)-Methylmalonate semialdehyde:NAD+ oxidoreductase (CoA-propanoylating), EC 1.2.1.27
   CoA + (S)-Methylmalonate semialdehyde + NAD+ -> CO2 + NADH + Propanoyl-CoA  (cytosol)

Nicotinate and nicotinamide metabolism
1. NAPRTase (rev), EC 2.4.2.11
   H+ + Nicotinate + 5-Phospho-alpha-D-ribose 1-diphosphate <-> Nicotinate D-ribonucleotide + Diphosphate  (cytosol)
   Genes: k79_126_54
2. L-aspartate oxidase, EC 1.4.1.21
   L-Aspartate + NADP+ -> 2 H+ + Iminoaspartate + NADPH  (cytosol)

Channel-type facilitator
1. Nitrite transport, extracellular
   Nitrite [cytosol] <-> Nitrite [extracellular space]
   Genes: k79_112_22 or k79_99_47
2. Cation Diffusion Facilitator (Cdf) Tcdb:2.A.4.2.3
   Zinc [extracellular space] -> Zinc [cytosol]
   Genes: k79_132_40 or k79_152_42 or k79_5_199 or k79_92_39

beta-Alanine metabolism
1. Nalpha-(beta-alanyl)-L-histidine hydrolase IR
   L-Carnosine + H2O -> Beta-Alanine + L-Histidine  (cytosol)
   Genes: k79_126_51

Respiratory chain
1. NDH 1
   3 H+ [cytosol] + Menaquinone 6 [cytosol] + NADPH [cytosol] -> 2 H+ [extracellular space] + Menaquinol 6 [cytosol] + NADP+ [cytosol]
   Genes: k79_76_101

Other
1. Ammomnium proton dissociation
   H+ + Ammonia <-> Ammonium  (cytosol)
   Genes: none (spontaneous)

Biomass and maintenance functions
1. Nucleoside-triphosphatase (ATP), EC 3.6.1.15, 3.6.1.3, 3.6.1.5, 3.6.1.8, 3.6.3.1, 3.6.3.10, 3.6.3.11, 3.6.3.12, 3.6.3.14, 3.6.3.15, 3.6.3.16, 3.6.3.17, 3.6.3.18, 3.6.3.19, 3.6.3.2, 3.6.3.20, 3.6.3.21, 3.6.3.22, 3.6.3.23, 3.6.3.24, 3.6.3.25, 3.6.3.26, 3.6.3.27, 3.6.3.28, 3.6.3.29, 3.6.3.3, 3.6.3.30, 3.6.3.31, 3.6.3.32, 3.6.3.33, 3.6.3.34, 3.6.3.35, 3.6.3.36, 3.6.3.37, 3.6.3.38, 3.6.3.39, 3.6.3.4, 3.6.3.40, 3.6.3.41, 3.6.3.42, 3.6.3.43, 3.6.3.44, 3.6.3.46, 3.6.3.47, 3.6.3.48, 3.6.3.49, 3.6.3.5, 3.6.3.50, 3.6.3.51, 3.6.3.52, 3.6.3.53, 3.6.3.54, 3.6.3.6, 3.6.3.7, 3.6.3.8, 3.6.3.9, 3.6.4.1, 3.6.4.10, 3.6.4.11, 3.6.4.12, 3.6.4.13, 3.6.4.2, 3.6.4.3, 3.6.4.4, 3.6.4.5, 3.6.4.6, 3.6.4.7, 3.6.4.8, 3.6.4.9
   ATP + H2O -> ADP + H+ + Phosphate  (cytosol)
   Genes: k79_135_6 or k79_92_95
2. ATP maintenance requirement, EC 3.6.1.15, 3.6.1.3, 3.6.1.5
   ATP + H2O -> ADP + H+ + Phosphate  (cytosol)

Ubiquinone and other terpenoid-quinone biosynthesis
1. R05611
   All-trans-Heptaprenyl diphosphate + Isopentenyl diphosphate -> All-trans-Octaprenyl diphosphate + Diphosphate  (cytosol)
   Genes: k79_52_55 or k79_87_12

ORN transport
1. Ornithine transport via ABC system, EC 3.6.3.21
   ATP [cytosol] + H2O [cytosol] + Ornithine [extracellular space] -> ADP [cytosol] + H+ [cytosol] + Ornithine [cytosol] + Phosphate [cytosol]
   Genes: k79_156_23

Porphyrin and chlorophyll metabolism
1. PC2DHG
   Dihydrosirohydrochlorin + NADP+ -> H+ + NADPH + Sirohydrochlorin  (cytosol)
   Genes: k79_5_5

Phenylalanine metabolism
1. L-Phenylalanine carboxy-lyase, EC 4.1.1.28, 4.1.1.53
   H+ + L-Phenylalanine -> CO2 + Phenethylamine  (cytosol)
   Genes: k79_16_39
2. Phenethylamine oxidase, EC 1.4.3.21, 1.4.3.22, 1.4.3.4, 1.4.3.6
   H2O + O2 + Phenethylamine -> Hydrogen peroxide + Ammonium + Phenylacetaldehyde  (cytosol)

Aromatic Compounds Degradation, Phenylacetyl CoA Catabolom
1. PhenylethylalcoholPQQ oxidoreductase
   Phenylethyl alcohol + Pyrroloquinoline-quinone + H+ -> Phenylacetaldehyde + Reduced pyrroloquinoline-quinone  (periplasm)

Aromatic Compounds Degradation, Homogentisate pathway
1. L Phenylalanine tetrahydrobiopterinoxygen oxidoreductase  Tetrahydromonapterin
   O2 + L-Phenylalanine + Tetrahydromonapterin -> Dihydromonapterin + H2O + L-Tyrosine  (cytosol)

Phosphonate and phosphate metabolism
1. PHHL2
   Phosphonoacetaldehyde + H2O + H+ + NAD+ -> NADH + Phosphonoacetate  (cytosol)
   Genes: k79_92_38
2. PHHL
   H2O + Phosphonoacetate <-> Acetate + 3 H+ + Phosphate  (cytosol)
   Genes: k79_146_48

Inorganic polyphosphates metabolism
1. Polyphosphate utilization  GDP dependent
   47 GDP + Polyphosphate 50 -> 47 GTP + Inorganic triphosphate  (cytosol)
   Genes: k79_68_34
2. Polyphosphate kinase  PolyP synthesis
   47 ATP + Inorganic triphosphate <-> 47 ADP + Polyphosphate 50  (cytosol)
   Genes: k79_68_34

CoA Biosynthesis
1. 4'-Phosphopantothenate:L-cysteine ligase, EC 6.3.2.5
   D-4'-Phosphopantothenate + ATP + L-Cysteine -> N-((R)-4-Phosphopantothenoyl)-L-cysteine + AMP + H+ + Diphosphate  (cytosol)
   Genes: k79_131_10

Translation
1. Pseudouridylate synthase
   Alpha-D-Ribose 5-phosphate + Uracil -> H2O + Pseudouridine 5 phosphate  (cytosol)
   Genes: k79_135_16 or k79_5_159

Raffinose Metabolism
1. Raffinose hydrolyzing enzyme, EC 3.2.1.26
   H2O + Raffinose -> D-Fructose + Melibiose  (cytosol)
   Genes: k79_12_16 or k79_78_23 or k79_88_39

Alternate Carbon source
1. Raffinose hydrolase, EC 3.2.1.26
   H2O + Raffinose -> D-Fructose + Melibiose  (periplasm)
   Genes: k79_88_39

Glycogen and sucrose metabolism
1. Sucrose-phosphate phosphatase, EC 3.1.3.24
   H2O + Sucrose 6-phosphate -> Phosphate + Sucrose  (cytosol)
   Genes: k79_52_54

Thiamin Biosynthesis
1. THZSN
   L-Cysteine + 1-deoxy-D-xylulose + L-Tyrosine -> 4-Hydroxy-benzyl alcohol + 4-Methyl-5-(2-hydroxyethyl)-thiazole + CO2 + H2O + 2 H+ + Ammonium + Pyruvate  (cytosol)
   Genes: k79_92_165

Aminosugar metabolism
1. UDP-N-acetyl-D-glucosamine 2-epimerase (Hydrolysis), EC 3.2.1.183, 5.1.3.14, 5.1.3.7
   H2O + UDP-N-acetyl-D-glucosamine <-> N-Acetyl-D-mannosamine + H+ + UDP  (cytosol)
   Genes: k79_17_41 or k79_5_170
2. UDP-N-acetylglucosamine 4-epimerase, EC 5.1.3.2, 5.1.3.7
   UDP-N-acetyl-D-glucosamine <-> UDP-N-acetyl-D-galactosamine  (cytosol)
   Genes: k79_33_11 or k79_5_170

Amino sugar and nucleotide sugar metabolism
1. UAGHD
   H+ + NADH + UDP-N-acetyl-3-O-(1-carboxyvinyl)-D-glucosamine -> NAD+ + UDP-N-acetylmuramate  (cytosol)
   Genes: k79_63_72

Peptidoglycan Metabolism
1. UDP-N-acetylglucosamine-N-acetylmuramyl-(pentapeptide)pyrophosphoryl-undecaprenol N-acetylglucosamine transferase, EC 2.4.1.227
   Undecaprenyl-diphospho-N-acetylmuramoyl-L-alanyl-gamma-D-glutamyl-L-lysyl-D-alanyl-D-alanine + UDP-N-acetyl-D-glucosamine -> H+ + Undecaprenyl-diphospho-N-acetylmuramoyl-(N-acetylglucosamine)-L-alanyl-gamma-D-glutamyl-L-lysyl-D-alanyl-D-alanine + UDP  (cytosol)
   Genes: k79_63_71